A KEGG organism pathway
Organism: Iocasia frigidifontis (Prokaryotes > Bacteria > Clostridia > Iocasia)
Genes are placed on KEGG's reference pathway by orthology. The organism may not use every step.

[Reaction sequence 1]
Step 1: D-Fructose 6-phosphate => D-Glucosamine 6-phosphate. L-Glutamine + D-Fructose 6-phosphate <=> L-Glutamate + D-Glucosamine 6-phosphate (R00768, EC 2.6.1.16). Catalysed by glutamine---fructose-6-phosphate transaminase (isomerizing): glmS (GM661_15455).
Step 2: D-Glucosamine 6-phosphate => alpha-D-Glucosamine 1-phosphate. alpha-D-Glucosamine 1-phosphate <=> D-Glucosamine 6-phosphate (R02060, EC 5.4.2.10). Catalysed by phosphoglucosamine mutase: GM661_15460.
Step 3: alpha-D-Glucosamine 1-phosphate => N-Acetyl-alpha-D-glucosamine 1-phosphate. Acetyl-CoA + alpha-D-Glucosamine 1-phosphate <=> CoA + N-Acetyl-alpha-D-glucosamine 1-phosphate (R05332, EC 2.3.1.157). Catalysed by bifunctional UDP-N-acetylglucosamine pyrophosphorylase / glucosamine-1-phosphate N-acetyltransferase: glmU (GM661_16535).
Step 4: N-Acetyl-alpha-D-glucosamine 1-phosphate => UDP-N-acetyl-alpha-D-glucosamine. UTP + N-Acetyl-alpha-D-glucosamine 1-phosphate <=> Diphosphate + UDP-N-acetyl-alpha-D-glucosamine (R00416, EC 2.7.7.23). Catalysed by bifunctional UDP-N-acetylglucosamine pyrophosphorylase / glucosamine-1-phosphate N-acetyltransferase: glmU.
Step 5: UDP-N-acetyl-alpha-D-glucosamine => UDP-N-acetyl-3-(1-carboxyvinyl)-D-glucosamine. Phosphoenolpyruvate + UDP-N-acetyl-alpha-D-glucosamine <=> UDP-N-acetyl-3-(1-carboxyvinyl)-D-glucosamine + Orthophosphate (R00660, EC 2.5.1.7). Catalysed by UDP-N-acetylglucosamine 1-carboxyvinyltransferase: GM661_02240.
Step 6: UDP-N-acetyl-3-(1-carboxyvinyl)-D-glucosamine => UDP-N-acetylmuramate. UDP-N-acetylmuramate + NAD+ <=> UDP-N-acetyl-3-(1-carboxyvinyl)-D-glucosamine + NADH + H+ (R03191, EC 1.3.1.98). Catalysed by UDP-N-acetylmuramate dehydrogenase: murB (GM661_16935). Alternatively: UDP-N-acetylmuramate + NADP+ <=> UDP-N-acetyl-3-(1-carboxyvinyl)-D-glucosamine + NADPH + H+ (R03192, EC 1.3.1.98). Catalysed by UDP-N-acetylmuramate dehydrogenase: murB.

[Reaction sequence 2]
Step 1: D-Fructose 6-phosphate <=> D-Mannose 6-phosphate. D-Mannose 6-phosphate <=> D-Fructose 6-phosphate (R00772, EC 5.3.1.8). Catalysed by mannose-6-phosphate isomerase: GM661_16055.
Step 2: D-Mannose 6-phosphate <=> D-Mannose 1-phosphate (R01818, EC 5.4.2.8). Catalysed by mannose-1-phosphate guanylyltransferase / phosphomannomutase: GM661_03150.
Step 3: D-Mannose 1-phosphate => GDP-mannose. GTP + D-Mannose 1-phosphate <=> Diphosphate + GDP-mannose (R00885, EC 2.7.7.13). Catalysed by mannose-1-phosphate guanylyltransferase: GM661_06715, GM661_17760; mannose-1-phosphate guanylyltransferase / phosphomannomutase: GM661_03150.
Step 4: GDP-mannose => GDP-4-dehydro-6-deoxy-D-mannose. GDP-mannose <=> GDP-4-dehydro-6-deoxy-D-mannose + H2O (R00888, EC 4.2.1.47). Catalysed by GDPmannose 4,6-dehydratase: gmd (GM661_06825).
Step 5: GDP-4-dehydro-6-deoxy-D-mannose => GDP-4-amino-4,6-dideoxy-alpha-D-mannose. GDP-4-amino-4,6-dideoxy-alpha-D-mannose + 2-Oxoglutarate <=> GDP-4-dehydro-6-deoxy-D-mannose + L-Glutamate (R10460, EC 2.6.1.102). Catalysed by perosamine synthetase: GM661_06770.

[Reaction sequence 3]
Step 1: D-Glucose 1-phosphate => dTDP-glucose. dTTP + D-Glucose 1-phosphate <=> Diphosphate + dTDP-glucose (R02328, EC 2.7.7.24). Catalysed by glucose-1-phosphate thymidylyltransferase: GM661_16790.
Step 2: dTDP-glucose => dTDP-4-oxo-6-deoxy-D-glucose. dTDP-glucose <=> dTDP-4-oxo-6-deoxy-D-glucose + H2O (R06513, EC 4.2.1.46). Catalysed by dTDP-glucose 4,6-dehydratase: rfbB (GM661_17580).
Step 3: dTDP-4-oxo-6-deoxy-D-glucose <=> dTDP-4-dehydro-beta-L-rhamnose (R06514, EC 5.1.3.13). Catalysed by dTDP-4-dehydrorhamnose 3,5-epimerase: GM661_17585.
Step 4: dTDP-4-dehydro-beta-L-rhamnose => dTDP-L-rhamnose. dTDP-L-rhamnose + NADP+ <=> dTDP-4-dehydro-beta-L-rhamnose + NADPH + H+ (R02777, EC 1.1.1.133). Catalysed by dTDP-4-dehydrorhamnose reductase: rfbD (GM661_02435), GM661_06665.

[Reaction sequence 4]
Step 1: alpha-D-Glucose => alpha-D-Glucose 6-phosphate. ATP + alpha-D-Glucose <=> ADP + alpha-D-Glucose 6-phosphate (R01786, EC 2.7.1.2). Catalysed by glucokinase: GM661_03100.
Step 2: alpha-D-Glucose 6-phosphate => D-Glucose 1-phosphate. D-Glucose 1-phosphate <=> alpha-D-Glucose 6-phosphate (R00959, EC 5.4.2.2). Catalysed by phosphoglucomutase: GM661_02420.
Step 3: D-Glucose 1-phosphate => UDP-glucose. UTP + D-Glucose 1-phosphate <=> Diphosphate + UDP-glucose (R00289, EC 2.7.7.9). Catalysed by UTP--glucose-1-phosphate uridylyltransferase: galU (GM661_02425).

[Reaction sequence 5]
Step 1: alpha-D-Galactose => alpha-D-Galactose 1-phosphate. ATP + alpha-D-Galactose <=> ADP + alpha-D-Galactose 1-phosphate (R01092, EC 2.7.1.6). Catalysed by galactokinase: GM661_04775.
Step 2: alpha-D-Galactose 1-phosphate => UDP-alpha-D-galactose. UDP-glucose + alpha-D-Galactose 1-phosphate <=> D-Glucose 1-phosphate + UDP-alpha-D-galactose (R00955, EC 2.7.7.12). Catalysed by UDPglucose--hexose-1-phosphate uridylyltransferase: galT (GM661_04770).

[Reaction sequence 6 (genes listed for only part of it)]
Step 1: D-Ribulose 5-phosphate => D-Arabinose 5-phosphate. D-Arabinose 5-phosphate <=> D-Ribulose 5-phosphate (R01530, EC 5.3.1.13). Catalysed by arabinose-5-phosphate isomerase: GM661_01920.
Step 2: D-Arabinose 5-phosphate => 3-Deoxy-D-manno-octulosonate 8-phosphate. 3-Deoxy-D-manno-octulosonate 8-phosphate + Orthophosphate <=> Phosphoenolpyruvate + D-Arabinose 5-phosphate + H2O (R03254, EC 2.5.1.55). Catalysed by 2-dehydro-3-deoxyphosphooctonate aldolase (KDO 8-P synthase): kdsA (GM661_01915).
Step 3: 3-Deoxy-D-manno-octulosonate 8-phosphate => 3-Deoxy-D-manno-octulosonate. Reaction R03350. No gene is listed for this step.
Step 4: 3-Deoxy-D-manno-octulosonate => CMP-3-deoxy-D-manno-octulosonate. CTP + 3-Deoxy-D-manno-octulosonate <=> Diphosphate + CMP-3-deoxy-D-manno-octulosonate (R03351, EC 2.7.7.38). Catalysed by 3-deoxy-manno-octulosonate cytidylyltransferase (CMP-KDO synthetase): kdsB (GM661_01910), kdsB (GM661_17215).

[Reaction sequence 7 (genes listed for only part of it)]
Step 1: UDP-N-acetyl-alpha-D-glucosamine => UDP-N-acetyl-2-amino-2-deoxy-D-glucuronate. UDP-N-acetyl-alpha-D-glucosamine + 2 NAD+ + H2O <=> UDP-N-acetyl-2-amino-2-deoxy-D-glucuronate + 2 NADH + 2 H+ (R00421, EC 1.1.1.136). Catalysed by UDP-N-acetyl-D-glucosamine/UDP-N-acetyl-D-galactosamine dehydrogenase: GM661_06700.
Step 2: UDP-N-acetyl-2-amino-2-deoxy-D-glucuronate <=> UDP-N-acetyl-D-galactosaminuronic acid. Reaction R08706. No gene is listed for this step.
Step 3: From the substrate of step 1: UDP-N-acetyl-alpha-D-glucosamine <=> UDP-N-acetyl-D-galactosamine. Reaction R00418. No gene is listed for this step.
Step 4: UDP-N-acetyl-D-galactosamine => UDP-N-acetyl-D-galactosaminuronic acid. UDP-N-acetyl-D-galactosamine + 2 NAD+ + H2O <=> UDP-N-acetyl-D-galactosaminuronic acid + 2 NADH + 2 H+ (R06894, EC 1.1.1.-). Catalysed by UDP-N-acetyl-D-glucosamine/UDP-N-acetyl-D-galactosamine dehydrogenase: GM661_06700.

[Reaction sequence 8 (genes listed for only part of it)]
Step 1: UDP-N,N'-diacetylbacillosamine => 2,4-Diacetamido-2,4,6-trideoxy-D-mannopyranose. UDP-N,N'-diacetylbacillosamine + H2O <=> UDP + 2,4-Diacetamido-2,4,6-trideoxy-D-mannopyranose (R10187, EC 3.2.1.184). Catalysed by GDP/UDP-N,N'-diacetylbacillosamine 2-epimerase (hydrolysing): neuC (GM661_06750), neuC (GM661_18115).
Step 2: 2,4-Diacetamido-2,4,6-trideoxy-D-mannopyranose => N,N'-Diacetyllegionaminate. 2,4-Diacetamido-2,4,6-trideoxy-D-mannopyranose + Phosphoenolpyruvate + H2O <=> N,N'-Diacetyllegionaminate + Orthophosphate (R10304, EC 2.5.1.101). Catalysed by N,N'-diacetyllegionaminate synthase: neuB (GM661_06780), GM661_18095, neuB (GM661_18120).
Step 3: N,N'-Diacetyllegionaminate => CMP-N,N'-diacetyllegionaminate. Reaction R10182. No gene is listed for this step.

[Further reactions]
- UDP-N-acetyl-alpha-D-glucosamine => UDP-2-acetamido-2,6-dideoxy-beta-L-arabino-hexos-4-ulose. UDP-N-acetyl-alpha-D-glucosamine <=> UDP-2-acetamido-2,6-dideoxy-beta-L-arabino-hexos-4-ulose + H2O (R09697, EC 4.2.1.115). Catalysed by UDP-N-acetylglucosamine 4,6-dehydratase: pseB (GM661_02575), GM661_06660.
- 5-N-Acetyl-7-N-(D-alanyl)-legionaminic acid => CMP-5-N-acetyl-7-N-(D-alanyl)-legionaminic acid. 5-N-Acetyl-7-N-(D-alanyl)-legionaminic acid + CTP <=> CMP-5-N-acetyl-7-N-(D-alanyl)-legionaminic acid + Diphosphate (R12562, EC 2.7.7.-). Catalysed by 5-N-acetyl-7-N-(D-alanyl)-legionaminic acid cytidylyltransferase: GM661_06785.
- D-glycero-beta-D-manno-Heptose 7-phosphate => D-glycero-beta-D-manno-Heptose 1,7-bisphosphate. ATP + D-glycero-beta-D-manno-Heptose 7-phosphate <=> ADP + D-glycero-beta-D-manno-Heptose 1,7-bisphosphate (R05646, EC 2.7.1.167). Catalysed by D-glycero-beta-D-manno-heptose-7-phosphate kinase: GM661_02860.
- D-glycero-beta-D-manno-Heptose 1-phosphate => ADP-D-glycero-beta-D-manno-heptose. ATP + D-glycero-beta-D-manno-Heptose 1-phosphate <=> Diphosphate + ADP-D-glycero-beta-D-manno-heptose (R05644, EC 2.7.7.70). Catalysed by D-glycero-beta-D-manno-heptose 1-phosphate adenylyltransferase: rfaE2 (GM661_02865).
- dTDP-4-oxo-6-deoxy-D-glucose => dTDP-4-amino-4,6-dideoxy-D-galactose. dTDP-4-amino-4,6-dideoxy-D-galactose + 2-Oxoglutarate <=> dTDP-4-oxo-6-deoxy-D-glucose + L-Glutamate (R04438, EC 2.6.1.59). Catalysed by dTDP-4-amino-4,6-dideoxygalactose transaminase: rffA (GM661_13745).
- UDP-glucose => UDP-glucuronate. UDP-glucose + H2O + 2 NAD+ <=> UDP-glucuronate + 2 NADH + 2 H+ (R00286, EC 1.1.1.22). Catalysed by UDPglucose 6-dehydrogenase: GM661_17720.
- GDP-4-dehydro-6-deoxy-D-mannose => GDP-4-dehydro-3,6-dideoxy-alpha-D-mannose. GDP-4-dehydro-6-deoxy-D-mannose + L-Glutamate <=> GDP-4-dehydro-3,6-dideoxy-alpha-D-mannose + 2-Oxoglutarate + Ammonia (R11409, EC 4.2.1.168). Catalysed by GDP-4-dehydro-6-deoxy-alpha-D-mannose 3-dehydratase: GM661_06815.
- GDP-4-dehydro-6-deoxy-D-mannose => GDP-L-fucose. GDP-L-fucose + NADP+ <=> GDP-4-dehydro-6-deoxy-D-mannose + NADPH + H+ (R05692, EC 1.1.1.271). Catalysed by GDP-L-fucose synthase: GM661_06820.
- UDP-N-acetyl-alpha-D-glucosamine <=> UDP-N-acetyl-D-mannosamine (R00420, EC 5.1.3.14). Catalysed by UDP-N-acetylglucosamine 2-epimerase (non-hydrolysing): GM661_06670, GM661_17690.
- UDP-glucose <=> UDP-alpha-D-galactose (R00291, EC 5.1.3.2). Catalysed by UDP-glucose 4-epimerase: galE (GM661_04765), GM661_17765.
- alpha-D-Glucose 6-phosphate <=> D-Fructose 6-phosphate (R13199, EC 5.3.1.9). Catalysed by glucose-6-phosphate isomerase: GM661_01840.
- D-Fructose => D-Fructose 6-phosphate. ATP + D-Fructose <=> ADP + D-Fructose 6-phosphate (R00760, EC 2.7.1.4). Catalysed by fructokinase: GM661_07975, GM661_08140.

The pathway described above: Biosynthesis of nucleotide sugars - Iocasia frigidifontis
KEGG pathway ifn01250
Class: Pathway map

[Modules complete in this genome]
- UDP-Glc biosynthesis, Glc => UDP-Glc (M00549)
- UDP-Gal biosynthesis, Gal => UDP-Gal (M00554)
- dTDP-L-Rha biosynthesis, Glc-1P => dTDP-L-Rha (M00793)
- UDP-GlcNAc biosynthesis, prokaryotes, Fru-6P => UDP-GlcNAc (M00909)
- UDP-MurNAc biosynthesis, Fru-6P => UDP-MurNAc (M00995)
- GDP-L-Fuc biosynthesis, GDP-Man => GDP-L-Fuc (M01016)
- GDP-D-Rha4N biosynthesis, Fru-6P => GDP-D-Rha4N (M01006)
- GDP-Man biosynthesis, Fru-6P => GDP-Man (M01000)
